Alanine, aspartate and glutamate metabolism in an organism or community that the file does not name
Subsystem of bin78.mdl (vicru93/Community-scale-metabolic-modelling-in-AD), a genome-scale metabolic model of an organism or community that the file does not name. It holds 13 reactions and 21 genes.
The model file names no subsystems; reactions are grouped by the subsystem or pathway that their identifiers have in BiGG, VMH, KEGG or MetaCyc, so a group may be only a fragment of its pathway.

1. Carbon-dioxide:ammonia ligase (ADP-forming,carbamate-phosphorylating), EC 6.3.4.16
   H2O + 2 ATP + CO2 + NH3 → 2 ADP + Phosphate + 3 H+ + Carbamoylphosphate  (cytosol)
   Genes: bin78.fa_assembly.RAST.CDS.1064 and bin78.fa_assembly.RAST.CDS.1064_mRNA

2. (S)-1-pyrroline-5-carboxylate:NADP+ oxidoreductase, EC 1.5.1.12
   2 H2O + NADP + 1-Pyrroline-5-carboxylate ⇌ NADPH + L-Glutamate + H+  (cytosol)
   Genes: bin78.fa_assembly.RAST.CDS.413

3. L-Alanine:2-oxoglutarate aminotransferase, EC 2.6.1.2
   2-Oxoglutarate + L-Alanine ⇌ Pyruvate + L-Glutamate  (cytosol)
   Genes: bin78.fa_assembly.RAST.CDS.1514_mRNA and bin78.fa_assembly.RAST.CDS.1514

4. L-glutamine:D-fructose-6-phosphate isomerase (deaminating), EC 2.6.1.16
   L-Glutamine + D-fructose-6-phosphate ⇌ L-Glutamate + D-Glucosamine phosphate  (cytosol)
   Genes: bin78.fa_assembly.RAST.CDS.394 and bin78.fa_assembly.RAST.CDS.394_mRNA

5. L-Glutamate:NADP+ oxidoreductase (deaminating), EC 1.4.1.3, 1.4.1.4
   H2O + NADP + L-Glutamate ⇌ NADPH + NH3 + 2-Oxoglutarate + H+  (cytosol)
   Genes: (bin78.fa_assembly.RAST.CDS.1442_mRNA and bin78.fa_assembly.RAST.CDS.1442) or (bin78.fa_assembly.RAST.CDS.1341 and bin78.fa_assembly.RAST.CDS.1341_mRNA)

6. L-Aspartate:2-oxoglutarate aminotransferase, EC 2.6.1.1
   2-Oxoglutarate + L-Aspartate ⇌ L-Glutamate + Oxaloacetate  (cytosol)
   Genes: bin78.fa_assembly.RAST.CDS.1831_mRNA and bin78.fa_assembly.RAST.CDS.257 and bin78.fa_assembly.RAST.CDS.257_mRNA and bin78.fa_assembly.RAST.CDS.1831

7. L-Glutamate:NADP+ oxidoreductase (transaminating), EC 1.4.1.13
   NADP + 2 L-Glutamate ⇌ NADPH + 2-Oxoglutarate + L-Glutamine + H+  (cytosol)
   Genes: bin78.fa_assembly.RAST.CDS.1341 and bin78.fa_assembly.RAST.CDS.1341_mRNA

8. L-aspartate:L-glutamine amido-ligase (AMP-forming), EC 6.3.5.4
   H2O + ATP + L-Aspartate + L-Glutamine → PPi + AMP + L-Glutamate + 2 H+ + L-Asparagine  (cytosol)
   Genes: bin78.fa_assembly.RAST.CDS.375_mRNA and bin78.fa_assembly.RAST.CDS.375

9. L-Asparagine amidohydrolase, EC 3.5.1.1, 3.5.1.38
   H2O + L-Asparagine → NH3 + L-Aspartate  (cytosol)
   Genes: bin78.fa_assembly.RAST.CDS.1740 and bin78.fa_assembly.RAST.CDS.1740_mRNA

10. L-Aspartic acid:oxygen oxidoreductase (deaminating), EC 1.4.3.2, 1.4.3.16
   H2O + O2 + L-Aspartate → NH3 + H2O2 + Oxaloacetate  (cytosol)
   Genes: bin78.fa_assembly.RAST.CDS.1506 and bin78.fa_assembly.RAST.CDS.1506_mRNA

11. L-Citrulline:L-aspartate ligase (AMP-forming), EC 6.3.4.5
   ATP + L-Aspartate + Citrulline → PPi + AMP + 2 H+ + L-Argininosuccinate  (cytosol)

12. 2-(Nomega-L-arginino)succinate arginine-lyase (fumarate-forming), EC 4.3.2.1
   L-Argininosuccinate → L-Arginine + Fumarate  (cytosol)

13. L-Alanine:glyoxylate aminotransferase, EC 2.6.1.44
   L-Alanine + Glyoxalate → Pyruvate + Glycine  (cytosol)

Genes: bin78.fa_assembly.RAST.CDS.1506, bin78.fa_assembly.RAST.CDS.1506_mRNA, bin78.fa_assembly.RAST.CDS.375_mRNA, bin78.fa_assembly.RAST.CDS.375, bin78.fa_assembly.RAST.CDS.1514_mRNA, bin78.fa_assembly.RAST.CDS.1514, bin78.fa_assembly.RAST.CDS.394, bin78.fa_assembly.RAST.CDS.394_mRNA, bin78.fa_assembly.RAST.CDS.1064, bin78.fa_assembly.RAST.CDS.1064_mRNA, bin78.fa_assembly.RAST.CDS.1442_mRNA, bin78.fa_assembly.RAST.CDS.1442, bin78.fa_assembly.RAST.CDS.1341, bin78.fa_assembly.RAST.CDS.1341_mRNA, bin78.fa_assembly.RAST.CDS.1831_mRNA, bin78.fa_assembly.RAST.CDS.257, bin78.fa_assembly.RAST.CDS.257_mRNA, bin78.fa_assembly.RAST.CDS.1831, bin78.fa_assembly.RAST.CDS.1740, bin78.fa_assembly.RAST.CDS.1740_mRNA, bin78.fa_assembly.RAST.CDS.413